communityA_742726_3_modelXA_525362_3_model (LuisSoares/MMinte): genome-scale metabolic model of Barnesiella intestinihominis YIT 11860
File communityA_742726_3_modelXA_525362_3_model.xml in the GitHub repository LuisSoares/MMinte.

The model has 2427 reactions, 2560 metabolites and 1305 genes. Metabolites by compartment: cytosol_0 2300, extracellular_0 145, compartment u 115.
The model file names no subsystems; reactions are grouped by the subsystem or pathway that their identifiers have in BiGG, VMH, KEGG or MetaCyc, so a group may be only a fragment of its pathway.

Subsystems (reactions, genes):
- Reactions with no subsystem: 1993, 1149
- Transport: 319, 156
- Exchange and demand reactions: 115, 0

Biomass reaction GramNegativeBiomass auto biomass: 35.5403 H2O + 40.1102 ATP + 0.00309647 NAD + 0.00309647 NADP + 0.00309647 CoA + 0.00309647 FAD + 0.00309647 Pyridoxal phosphate + 0.00309647 S Adenosyl L methionine + 0.219088 L Glutamate + 0.00309647 Heme + 0.00309647 Mn2 + 0.50987 Glycine + 0.00309647 Zn2 + 0.427934 L Alanine + 0.135407 GTP + 0.285438 L Lysine + 0.200831 L Aspartate + 0.00309647 GSH + 0.00309647 Sulfate + 0.246697 L Arginine + 0.0841036 CTP + 0.219088 L Glutamine + 0.179456 L Serine + 0.00309647 TPP + 0.00309647 Cu2 + 0.127801 L Methionine + 0.0908319 UTP + 0.00309647 Ca2 + 0.0472019 L Tryptophan + 0.154519 L Phenylalanine + 0.120677 L Tyrosine + 0.0761465 L Cysteine + 0.00309647 Tetrahydrofolate + 0.00309647 Cl + 0.375389 L Leucine + 0.0179731 dATP + 0.00309647 Putrescine + 0.0792636 L Histidine + 0.184355 L Proline + 0.200831 L Asparagine + 0.00309647 Co2 + 0.352233 L Valine + 0.211073 L Threonine + 0.00309647 Calomide + 0.00309647 10 Formyltetrahydrofolate + 0.00309647 K + 0.00309647 Riboflavin + 0.0140702 dGTP + 0.00309647 Mg + 0.00309647 Spermidine + 0.241799 L Isoleucine + 0.00309647 5 Methyltetrahydrofolate + 0.0140702 dCTP + 0.0179731 TTP + 0.00309647 Siroheme + 0.0250106 Bactoprenyl diphosphate + 0.00309647 Fe2 + 0.00309647 fe3 + 0.00309647 ACP + 0.00309647 2 Demethylmenaquinone 8 + 0.0250106 core oligosaccharide lipid A + 0.00309647 Menaquinone 8 + 0.010648 phosphatidylethanolamine dioctadecanoyl + 0.010648 Phosphatidylglycerol dioctadecanoyl + 0.00309647 Ubiquinone 8 + 0.0250106 Peptidoglycan polymer n subunits + 0.010648 Diisoheptadecanoylphosphatidylethanolamine + 0.010648 Dianteisoheptadecanoylphosphatidylethanolamine + 0.010648 Diisoheptadecanoylphosphatidylglycerol + 0.010648 Dianteisoheptadecanoylphosphatidylglycerol + 0.010648 Stearoylcardiolipin B subtilis + 0.010648 Isoheptadecanoylcardiolipin B subtilis + 0.010648 Anteisoheptadecanoylcardiolipin B subtilis + Protein biosynthesis + DNA replication + RNA transcription => 40 ADP + 39.9969 Phosphate + 0.484605 PPi + 40 H + 0.00309647 Dimethylbenzimidazole + 0.00309647 Cobinamide + Biomass + 0.00309647 apo ACP + 0.0250106 Peptidoglycan polymer n 1 subunits

Biomass reaction GramPositiveBiomass auto biomass: 41.2914 ATP + 0.00793966 NAD + 0.00793966 NADP + 0.00793966 CoA + 0.00793966 FAD + 0.00793966 Pyridoxal phosphate + 0.00793966 S Adenosyl L methionine + 0.261005 L Glutamate + 0.00793966 Heme + 0.00793966 Mn2 + 0.409331 Glycine + 0.00793966 Zn2 + 0.267561 L Alanine + 0.0424026 GTP + 0.323695 L Lysine + 0.148326 L Aspartate + 0.00793966 GSH + 0.00793966 Sulfate + 0.193398 L Arginine + 0.0261242 CTP + 0.261005 L Glutamine + 0.216753 L Serine + 0.00793966 TPP + 0.00793966 Cu2 + 0.113498 L Methionine + 0.0282247 UTP + 0.00793966 Ca2 + 0.0544956 L Tryptophan + 0.176189 L Phenylalanine + 41.257 H + 0.11104 L Tyrosine + 0.056954 L Cysteine + 0.00793966 Tetrahydrofolate + 0.00793966 Cl + 0.34746 L Leucine + 0.0151307 dATP + 0.00793966 Putrescine + 0.0819482 L Histidine + 0.161028 L Proline + 0.148326 L Asparagine + 0.00793966 Co2 + 0.307716 L Valine + 0.186842 L Threonine + 0.00793966 Calomide + 0.00793966 10 Formyltetrahydrofolate + 0.00793966 K + 0.00793966 Riboflavin + 0.0117444 dGTP + 0.00793966 Mg + 0.00793966 Spermidine + 0.270429 L Isoleucine + 0.00793966 5 Methyltetrahydrofolate + 0.0117444 dCTP + 0.0151307 TTP + 0.00793966 Siroheme + 0.00180606 Bactoprenyl diphosphate + 0.00793966 Fe2 + 0.00793966 fe3 + 0.00180606 tcam + 0.00793966 ACP + 0.00793966 2 Demethylmenaquinone 8 + 0.00793966 Menaquinone 8 + 0.00858713 phosphatidylethanolamine dioctadecanoyl + 0.00858713 Phosphatidylglycerol dioctadecanoyl + 0.00793966 Ubiquinone 8 + 0.00180606 Peptidoglycan polymer n subunits + 0.00180606 glycerol teichoic acid n45 linked unsubstituted + 0.00180606 glycerol teichoic acid n45 linked D ala substituted + 0.00180606 glycerol teichoic acid n45 linked glucose substituted + 0.00858713 Diisoheptadecanoylphosphatidylethanolamine + 0.00858713 Dianteisoheptadecanoylphosphatidylethanolamine + 0.00858713 Diisoheptadecanoylphosphatidylglycerol + 0.00858713 Dianteisoheptadecanoylphosphatidylglycerol + 0.00180606 Stearoyllipoteichoic acid n24 linked unsubstituted + 0.00180606 Isoheptadecanoyllipoteichoic acid n24 linked unsubstituted + 0.00180606 Anteisoheptadecanoyllipoteichoic acid n24 linked unsubstituted + 0.00180606 Stearoyllipoteichoic acid n24 linked glucose substituted + 0.00180606 Isoheptadecanoyllipoteichoic acid n24 linked glucose substituted + 0.00180606 Anteisoheptadecanoyllipoteichoic acid n24 linked glucose substituted + 0.00180606 Stearoyllipoteichoic acid n24 linked N acetyl D glucosamine + 0.00180606 Isoheptadecanoyllipoteichoic acid n24 linked N acetyl D glucosamine + 0.00180606 Anteisoheptadecanoyllipoteichoic acid n24 linked N acetyl D glucosamine + 0.00180606 Stearoyllipoteichoic acid n24 linked D alanine substituted + 0.00180606 Isoheptadecanoyllipoteichoic acid n24 linked D alanine substituted + 0.00180606 Anteisoheptadecanoyllipoteichoic acid n24 linked D alanine substituted + 0.00858713 Stearoylcardiolipin B subtilis + 0.00858713 Isoheptadecanoylcardiolipin B subtilis + 0.00858713 Anteisoheptadecanoylcardiolipin B subtilis + Protein biosynthesis + DNA replication + RNA transcription => 45.354 H2O + 41.257 ADP + 41.2491 Phosphate + 0.184897 PPi + 0.00793966 Dimethylbenzimidazole + 0.00793966 Cobinamide + Biomass + 0.00793966 apo ACP + 0.00722423 Peptidoglycan polymer n 1 subunits